Folate biosynthesis in Lactobacillus delbrueckii subsp. jakobsenii
Subsystem of Lactobacillus delbrueckii subsp. jakobsenii ZN7a-9 = DSM 26046 (Tjmoutinho/Lactobacillus), a genome-scale metabolic model of Lactobacillus delbrueckii subsp. jakobsenii. It holds 4 reactions and 2 genes.
The model file names no subsystems; reactions are grouped by the subsystem or pathway that their identifiers have in BiGG, VMH, KEGG or MetaCyc, so a group may be only a fragment of its pathway.

1. 2-amino-4-hydroxy-6-hydroxymethyl-7,8-dihydropteridine-diphosphate:4-aminobenzoate 2-amino-4-hydroxydihydropteridine-6-methenyltransferase, EC 2.5.1.15
   ABEE + 2-Amino-4-hydroxy-6-hydroxymethyl-7-8-dihydropteridinediphosphate → PPi + H+ + Dihydropteroate  (cytosol)
   Genes: 1217420_._5_._peg_._568

2. 2-amino-4-hydroxy-6-hydroxymethyl-7,8-dihydropteridine:4-aminobenzoate 2-amino-4-hydroxydihydropteridine-6-methenyltransferase, EC 2.5.1.15
   ABEE + 6-hydroxymethyl dihydropterin ⇌ H2O + Dihydropteroate  (cytosol)
   Genes: 1217420_._5_._peg_._568

3. 7,8-dihydropteroate:L-glutamate ligase (ADP-forming), EC 6.3.2.12, 6.3.2.17
   ATP + L-Glutamate + Dihydropteroate → ADP + Phosphate + H+ + Dihydrofolate  (cytosol)
   Genes: 1217420_._5_._peg_._1715 and 1217420_._5_._peg_._1715

4. Tetrahydrofolate:L-glutamate gamma-ligase (ADP-forming), EC 6.3.2.17
   ATP + L-Glutamate + Tetrahydrofolate → ADP + Phosphate + H+ + THF-L-glutamate  (cytosol)
   Genes: 1217420_._5_._peg_._1715 and 1217420_._5_._peg_._1715

Genes: 1217420_._5_._peg_._568, 1217420_._5_._peg_._1715